One subsystem of AGORA2 Carnobacterium maltaricum LMA28, a genome-scale metabolic model of Carnobacterium maltaricum LMA28, version 2.01: 3 reactions and 2 genes.
Reactions are grouped by the subsystem they have in other AGORA2 strains.

1. ATP:(R)-Glycerate 3-Phosphotransferase Ec:2.7.1.31
   ATP + D-glycerate → 3-Phospho-D-glycerate + ADP + H+  (cytoplasm)
   Genes: BN424_RS11750
   MetaNetX MNXR2756

2. Isocitrate:NADP+ Oxidoreductase (Decarboxylating) Ec:1.1.1.42
   Isocitrate + NADP+ ⇌ oxalatosuccinate(3-) + H+ + NADPH  (cytoplasm)
   Genes: BN424_RS06385
   KEGG R01899; MetaNetX MNXR105340

3. Oxalosuccinate:NADP+ Oxidoreductase (Decarboxylating) Ec:1.1.1.42
   oxalatosuccinate(3-) + H+ → 2-Oxoglutarate + CO2  (cytoplasm)
   Genes: BN424_RS06385
   KEGG R00268; MetaNetX MNXR105305

Genes: BN424_RS06385, BN424_RS11750

Subsystem: Unassigned